Cardiolipin Biosynthesis CL(18:1(9Z)/20:5(5Z,8Z,11Z,14Z,17Z)/22:5(4Z,7Z,10Z,13Z,16Z)/16:0) (SMP0215870, PW217563)

Organism: Homo sapiens
Category: Metabolite Pathway / Metabolic

Summary
Cardiolipin (CL) is an important component of the inner mitochondrial membrane where it constitutes about 20% of the total lipid composition. It is essential for the optimal function of numerous enzymes that are involved in mitochondrial energy metabolism (Wikipedia). Cardiolipin biosynthesis occurs mainly in the mitochondria, but there also exists an alternative synthesis route for CDP-diacylglycerol that takes place in the endoplasmic reticulum. This second route may supplement this pathway. All membrane-localized enzymes are coloured dark green in the image. First, dihydroxyacetone phosphate (or glycerone phosphate) from glycolysis is used by the cytosolic enzyme glycerol-3-phosphate dehydrogenase [NAD(+)] to synthesize sn-glycerol 3-phosphate. Second, the mitochondrial outer membrane enzyme glycerol-3-phosphate acyltransferase esterifies an acyl-group to the sn-1 position of sn-glycerol 3-phosphate to form 1-acyl-sn-glycerol 3-phosphate (lysophosphatidic acid or LPA). Third, the enzyme 1-acyl-sn-glycerol-3-phosphate acyltransferase converts LPA into phosphatidic acid (PA or 1,2-diacyl-sn-glycerol 3-phosphate) by esterifying an acyl-group to the sn-2 position of the glycerol backbone. PA is then transferred to the inner mitochondrial membrane to continue cardiolipin synthesis. Fourth, magnesium-dependent phosphatidate cytidylyltransferase catalyzes the conversion of PA into CDP-diacylglycerol. Fifth, CDP-diacylglycerol--glycerol-3-phosphate 3-phosphatidyltransferase synthesizes phosphatidylglycerophosphate (PGP). Sixth, phosphatidylglycerophosphatase and protein-tyrosine phosphatase dephosphorylates PGP to form phosphatidylglycerol (PG). Last, cardiolipin synthase catalyzes the synthesis of cardiolipin by transferring a phosphatidyl group from a second CDP-diacylglycerol to PG. It requires a divalent metal cation cofactor.

Proteins
Glycerol-3-phosphate dehydrogenase [NAD(+)], cytoplasmic (GPD1, P21695); 1-Acyl-sn-glycerol-3-phosphate acyltransferase epsilon (AGPAT5, Q9NUQ2); Phosphatidate cytidylyltransferase 2 (CDS2, O95674); CDP-diacylglycerol--glycerol-3-phosphate 3-phosphatidyltransferase, mitochondrial (PGS1, Q32NB8); Phosphatidylglycerophosphatase and protein-tyrosine phosphatase 1 (PTPMT1, Q8WUK0); Cardiolipin synthase (CRLS1, Q9UJA2); Glycerol-3-phosphate acyltransferase

Genes in the diagram
GPAM

Metabolites
CDP-DG(18:1(9Z)/20:5(5Z,8Z,11Z,14Z,17Z)); CDP-DG(22:5(4Z,7Z,10Z,13Z,16Z)/16:0); Coenzyme A; Cytidine monophosphate; Cytidine triphosphate; Dihydroxyacetone phosphate; Eicosapentaenoyl-CoA; Glycerol 3-phosphate; Hydrogen Ion; LysoPA(18:1(9Z)/0:0); NAD; NADH; Oleoyl-CoA; PA(18:1(9Z)/20:5(5Z,8Z,11Z,14Z,17Z)); PG(16:0/16:0); PGP(18:1(9Z)/20:5(5Z,8Z,11Z,14Z,17Z)); Phosphate; Pyrophosphate; Water

Reactions among these elements
1. Dihydroxyacetone phosphate + NADH => Glycerol 3-phosphate + NAD; catalyst: Glycerol-3-phosphate dehydrogenase [NAD(+)], cytoplasmic (GPD1)
2. CDP-DG(18:1(9Z)/20:5(5Z,8Z,11Z,14Z,17Z)) + Glycerol 3-phosphate => PGP(18:1(9Z)/20:5(5Z,8Z,11Z,14Z,17Z)) + Cytidine monophosphate; catalyst: CDP-diacylglycerol--glycerol-3-phosphate 3-phosphatidyltransferase, mitochondrial
3. Oleoyl-CoA + Glycerol 3-phosphate => Coenzyme A + LysoPA(18:1(9Z)/0:0); catalyst: Glycerol-3-phosphate acyltransferase (GPAM), glycerol-3-phosphate acyltransferase
4. LysoPA(18:1(9Z)/0:0) + Eicosapentaenoyl-CoA => Coenzyme A + PA(18:1(9Z)/20:5(5Z,8Z,11Z,14Z,17Z)); catalyst: 1-Acyl-sn-glycerol-3-phosphate acyltransferase epsilon

References
PMID 16678169, PMID 21173190, PMID 22409430, PMID 18238778, PMID 24549054, PMID 7772607, PMID 14702039, PMID 17974005